urate conversion to allantoin II in Ectocarpus
Subsystem of fwgem Ectocarpus sp6 SP, a genome-scale metabolic model of Ectocarpus. It holds 3 reactions and 2 genes.

reaction | equation | compartment | EC | gene rule | PMID
RXN-11186: FAD-dependent urate hydroxylase | urate + NADH + H+ + dioxygen → (S)-5-hydroxyisourate + NAD+ + H2O | cytosol | - | Ecto_sp6_S_contig138_3350_1 | -
3.5.2.17-RXN: 5-Hydroxyisourate amidohydrolase | (S)-5-hydroxyisourate + H2O → (S)-2-oxo-4-hydroxy-4-carboxy-5-ureidoimidazoline + H+ | cytosol | - | Ecto_sp6_S_contig14_3570_1 | -
RXN-6201: rxn04456 | H+ + (S)-2-oxo-4-hydroxy-4-carboxy-5-ureidoimidazoline → (S)-(+)-allantoin + CO2 | cytosol | - | Ecto_sp6_S_contig14_3570_1 | -

Genes: Ecto_sp6_S_contig14_3570_1, Ecto_sp6_S_contig138_3350_1